Enterobacter-Hormaechei (paromita98/RECONSTRUCTION-OF-GENOME-SCALE-METABOLIC-MODEL): cyanide detoxification I
Organism: Enterobacter hormaechei
3 reactions.

reaction | equation | compartment | EC | gene rule | PMID
Cysteine hydrogen-sulfide-lyase (adding HCN) | HCN + Cysteine ⇌ H+ + H2S + L-3-Cyanoalanine | cytosol | 4.4.1.9 | - | -
L-cysteine hydrogen-sulfide-lyase (adding HCN) | L-Cysteine + HCN → H+ + H2S + L-3-Cyanoalanine | cytosol | 4.4.1.9 | - | -
Cysteine hydrogen-sulfide-lyase (adding HCN) | HCN + D-Cysteine → H+ + H2S + L-3-Cyanoalanine | cytosol | 4.4.1.9 | - | -